# Cyanoamino acid metabolism - Escherichia coli K-12 C3026
KEGG pathway ecoc00460
Organism: Escherichia coli K-12 C3026 (Prokaryotes > Bacteria > Enterobacteria > Escherichia)
The steps and any description are KEGG's general ones. This genome's genes are matched to them by orthology.
Class: Metabolism > Metabolism of other amino acids

Reactions
L-Aspartate => L-Asparagine. ATP + L-Aspartate + Ammonia <=> AMP + Diphosphate + L-Asparagine (R00483, EC 6.3.1.1). Catalysed by aspartate--ammonia ligase: C3026_20285.
L-Asparagine => L-Aspartate. L-Asparagine + H2O <=> L-Aspartate + Ammonia (R00485, EC 3.5.1.1). Catalysed by L-asparaginase: ansA (C3026_10090), ansB (C3026_16180); L-asparaginase / beta-aspartyl-peptidase: C3026_05195.
3-Cyano-L-alanine => gamma-Glutamyl-beta-cyanoalanine. 3-Cyano-L-alanine + L-Glutamate <=> gamma-Glutamyl-beta-cyanoalanine + H2O (R03970, EC 2.3.2.2). Catalysed by gamma-glutamyltranspeptidase / glutathione hydrolase: ggt (C3026_18670).
3-Aminopropiononitrile => gamma-Glutamyl-beta-aminopropiononitrile. 3-Aminopropiononitrile + L-Glutamate <=> gamma-Glutamyl-beta-aminopropiononitrile + H2O (R03971, EC 2.3.2.2). Catalysed by gamma-glutamyltranspeptidase / glutathione hydrolase: ggt.
Dhurrin => (S)-4-Hydroxymandelonitrile. Dhurrin + H2O <=> (S)-4-Hydroxymandelonitrile + beta-D-Glucose (R10035, EC 3.2.1.21). Catalysed by beta-glucosidase: C3026_11955.
Glycine <=> L-Serine. 5,10-Methylenetetrahydrofolate + Glycine + H2O <=> Tetrahydrofolate + L-Serine (R00945, EC 2.1.2.1). Catalysed by glycine hydroxymethyltransferase: C3026_14125.
Prunasin => Mandelonitrile. Prunasin + H2O <=> Mandelonitrile + D-Glucose (R02558, EC 3.2.1.21). Catalysed by beta-glucosidase: C3026_11955.
Amygdalin => Prunasin. Prunasin + D-Glucose <=> Amygdalin + H2O (R02985, EC 3.2.1.21). Catalysed by beta-glucosidase: C3026_11955.
Lotaustralin => (2R)-2-Hydroxy-2-methylbutanenitrile. Lotaustralin + H2O <=> (2R)-2-Hydroxy-2-methylbutanenitrile + beta-D-Glucose (R10039, EC 3.2.1.21). Catalysed by beta-glucosidase: C3026_11955.
Linamarin => Acetone cyanohydrin. Linamarin + H2O <=> Acetone cyanohydrin + beta-D-Glucose (R10040, EC 3.2.1.21). Catalysed by beta-glucosidase: C3026_11955.
